CA1 (SystemsBioinformatics/pub-data): Putative Transporters
Organism: Pseudomonas putida KT2440
6 reactions and 4 genes.
The model file names no subsystems; reactions are grouped by the subsystem or pathway that their identifiers have in BiGG, VMH, KEGG or MetaCyc, so a group may be only a fragment of its pathway.

reaction | equation | compartment | EC | gene rule | PMID
Cyanate transport via proton symport | H+ [extracellular space] + Cyanate [extracellular space] -> H+ [cytosol] + Cyanate [cytosol] | several | - | PP_3751 | -
D-galactarte transport via proton symport, reversible | H+ [extracellular space] + D-Galactarate [extracellular space] <-> H+ [cytosol] + D-Galactarate [cytosol] | several | - | PP_3600 | -
D-glucarate transport via proton symport, reversible | H+ [extracellular space] + D-Glucarate [extracellular space] <-> H+ [cytosol] + D-Glucarate [cytosol] | several | - | PP_3600 | -
3-hydroxycinnamic acid transport via proton symport, reversible | H+ [extracellular space] + 3-hydroxycinnamic acid [extracellular space] <-> H+ [cytosol] + 3-hydroxycinnamic acid [cytosol] | several | - | PP_3349 | -
3-(3-hydroxyphenyl)propionate transport via proton symport, reversible | H+ [extracellular space] + 3-(3-hydroxy-phenyl)propionate [extracellular space] <-> H+ [cytosol] + 3-(3-hydroxy-phenyl)propionate [cytosol] | several | - | PP_3349 | -
3-phenylpropionate transport via proton symport, reversible | H+ [extracellular space] + Phenylpropanoate [extracellular space] <-> H+ [cytosol] + Phenylpropanoate [cytosol] | several | - | PP_1831 | -